Reactions with no subsystem in an organism or community that the file does not name
Subsystem of iECNA114_1301 (pascalaldo/bigg_models_data), a genome-scale metabolic model of an organism or community that the file does not name. It holds 23 reactions and 20 genes.

- 2 GTP -> cyclic diguanosine monophosphate + 2 Diphosphate in the cytosol. diguanylate cyclase, encoded by ECNA114_2475 or ECNA114_0361 or ECNA114_1605 or ECNA114_1832 or ECNA114_1905 or ECNA114_1831 or ECNA114_0776.
- H2O + Sucrose -> D-Fructose + D-Glucose in the cytosol. sucrose hydrolyzing enzyme (EC 2.4.1.10, 2.4.1.4, 2.4.1.9), encoded by ECNA114_2812.
- Methylglyoxal + D-Fructose 1,6-bisphosphate -> Glyceraldehyde 3-phosphate + 6-deoxy-5-ketofructose 1-phosphate in the cytosol. 6 deoxy 5 ketofructose 1 phosphate synthase 2 (from fdp) (EC 2.2.1.11), encoded by ECNA114_3597.
- H2O + 2,3-dehydroadipyl-CoA -> (3S)-3-Hydroxyadipyl-CoA in the cytosol. 2,3-dehydroadipyl-CoA hydratase (EC 4.2.1.17), encoded by ECNA114_4155 or ECNA114_2432.
- Aminoacetaldehyde + H2O + NAD+ -> 2 H+ + Glycine + NADH in the cytosol. Aminoacetaldehyde oxidation, encoded by ECNA114_3740.
- 0.005448 two disacharide linked murein units, tetrapeptide corsslinked tetrapeptide (A2pm->D-ala) (middle of chain) [periplasm] + 0.012379 Ammonium [cytosol] + 0.003805 Phosphatidylglycerol (dihexadec-9-enoyl, n-C16:1) [periplasm] + 5.5e-05 Undecaprenyl diphosphate [cytosol] + 0.000279 Acetyl-CoA [cytosol] + 0.000335 NADPH [cytosol] + 0.004439 Phosphatidylglycerol (dihexadec-9-enoyl, n-C16:1) [cytosol] + 0.000112 NADP+ [cytosol] + 0.000605 two disacharide linked murein units, tripeptide crosslinked tetrapeptide (A2pm->D-ala) (middle of chain) [periplasm] + 4.5e-05 NADH [cytosol] + 9.8e-05 Succinyl-CoA [cytosol] + 0.031798 phosphatidylethanolamine (dihexadecanoyl, n-C16:0) [periplasm] + 0.437778 L-Leucine [cytosol] + 0.154187 Glycogen [cytosol] + 0.214798 L-Proline [cytosol] + 0.008151 core oligosaccharide lipid A [extracellular space] + 0.000324 Zinc [cytosol] + 0.00229 cardiolipin (tetrahexadec-9-enoyl, n-C16:1) [periplasm] + 0.001961 Phosphatidylglycerol (dioctadec-11-enoyl, n-C18:1) [periplasm] + 0.234232 L-Aspartate [cytosol] + 0.000673 three disacharide linked murein units (tetrapeptide crosslinked tetrapeptide (A2pm->D-ala) & tetrapeptide corsslinked tetrapeptide (A2pm->D-ala)) (middle of chain) [periplasm] + 0.000248 [4Fe-4S] iron-sulfur cluster [cytosol] + 0.008253 magnesium [cytosol] + 2e-06 Biotin [cytosol] + 0.234232 L-Asparagine [cytosol] + 0.004126 Sulfate [cytosol] + 0.004957 phosphatidylethanolamine (dioctadec-11-enoyl, n-C18:1) [cytosol] + 0.000658 Mn2+ [cytosol] + 3e-06 lipoate (protein bound) [cytosol] + 0.03327 Putrescine [cytosol] + 0.000223 2-Demethylmenaquinol 8 [cytosol] + 0.009618 phosphatidylethanolamine (dihexadec-9enoyl, n-C16:1) [cytosol] + 0.133993 L-Tyrosine [cytosol] + 2.4e-05 Co2+ [cytosol] + 0.000223 5,6,7,8-Tetrahydrofolate [cytosol] + 0.499149 L-Alanine [cytosol] + 0.000168 CoA [cytosol] + 0.004892 Phosphatidylglycerol (dihexadecanoyl, n-C16:0) [periplasm] + 0.000223 5-Methyltetrahydrofolate [cytosol] + 0.055234 L-Tryptophan [cytosol] + 0.092056 L-Histidine [cytosol] + 0.000223 5,10-Methylenetetrahydrofolate [cytosol] + 0.001345 two linked disacharide tripeptide murein units (uncrosslinked, middle of chain) [periplasm] + 0.000223 Protoheme [cytosol] + 7e-06 molybdopterin guanine dinucleotide [cytosol] + 0.255712 L-Glutamine [cytosol] + 0.012747 phosphatidylethanolamine (dioctadec-11-enoyl, n-C18:1) [periplasm] + 0.000223 10-Formyltetrahydrofolate [cytosol] + 0.282306 L-Isoleucine [cytosol] + 0.000223 Pyridoxal 5'-phosphate [cytosol] + 0.255712 L-Glutamate [cytosol] + 0.002288 Phosphatidylglycerol (dioctadec-11-enoyl, n-C18:1) [cytosol] + 0.088988 L-Cysteine [cytosol] + 0.000223 S-Adenosyl-L-methionine [cytosol] + 0.411184 L-Valine [cytosol] + 3.1e-05 Malonyl-CoA [cytosol] + 0.025612 dGTP [cytosol] + 2.5e-05 [2Fe-2S] iron-sulfur cluster [cytosol] + 0.004952 Calcium [cytosol] + 0.000223 Adenosylcobalamin [cytosol] + 0.000223 Menaquinol 8 [cytosol] + 0.595297 Glycine [cytosol] + 0.000223 Thiamine diphosphate [cytosol] + 0.007428 Fe3+ [cytosol] + 0.006388 Fe2+ [cytosol] + 0.000223 Ubiquinol-8 [cytosol] + 0.006744 Spermidine [cytosol] + 0.024805 dATP [cytosol] + 0.000223 Riboflavin [cytosol] + 0.129799 CTP [cytosol] + 0.149336 L-Methionine [cytosol] + 0.00118 cardiolipin (tetraoctadec-11-enoyl, n-C18:1) [periplasm] + 0.18569 potassium [cytosol] + 0.000223 Enterochelin [cytosol] + 0.000307 nickel [cytosol] + 0.012366 phosphatidylethanolamine (dihexadecanoyl, n-C16:0) [cytosol] + 54.12 ATP [cytosol] + 0.000223 Siroheme [cytosol] + 48.7529 H2O [cytosol] + 0.000223 FAD [cytosol] + 0.025612 dCTP [cytosol] + 0.246506 L-Threonine [cytosol] + 0.180021 L-Phenylalanine [cytosol] + 0.005381 two linked disacharide tetrapeptide murein units (uncrosslinked, middle of chain) [periplasm] + 0.209684 L-Serine [cytosol] + 0.28742 L-Arginine [cytosol] + 0.005707 Phosphatidylglycerol (dihexadecanoyl, n-C16:0) [cytosol] + 0.001787 NAD+ [cytosol] + 0.000674 Cu2+ [cytosol] + 0.002944 cardiolipin (tetrahexadecanoyl, n-C16:0) [periplasm] + 7e-06 Molybdate [cytosol] + 0.000223 chorismate [cytosol] + 0.000223 Reduced glutathione [cytosol] + 0.024732 phosphatidylethanolamine (dihexadec-9enoyl, n-C16:1) [periplasm] + 0.000223 Heme O [cytosol] + 0.140101 UTP [cytosol] + 0.004952 Chloride [cytosol] + 0.024805 dTTP [cytosol] + 0.209121 GTP [cytosol] + 0.333448 L-Lysine [cytosol] + 7e-06 molybdopterin cytosine dinucleotide [cytosol] + 0.000116 bis-molybdopterin guanine dinucleotide [cytosol] -> 53.95 H+ [cytosol] + 53.95 ADP [cytosol] + 0.749831 Diphosphate [cytosol] + 53.9459 Phosphate [cytosol]. E. coli biomass objective function (iJO1366) - WT - with 53.95 GAM estimate, no gene assigned.
- 2e-06 Biotin [cytosol] + 0.013013 Ammonium [cytosol] + 0.006715 Fe2+ [cytosol] + 0.019456 KDO(2)-lipid IV(A) [extracellular space] + 0.000447 NADP+ [cytosol] + 0.423162 L-Valine [cytosol] + 0.007808 Fe3+ [cytosol] + 0.013894 two disacharide linked murein units, pentapeptide crosslinked tetrapeptide (A2pm->D-ala) (middle of chain) [periplasm] + 0.450531 L-Leucine [cytosol] + 0.195193 potassium [cytosol] + 0.221055 L-Proline [cytosol] + 0.215096 GTP [cytosol] + 5.5e-05 Undecaprenyl diphosphate [cytosol] + 0.241055 L-Aspartate [cytosol] + 0.00026 [4Fe-4S] iron-sulfur cluster [cytosol] + 0.008675 magnesium [cytosol] + 0.241055 L-Asparagine [cytosol] + 0.004338 Sulfate [cytosol] + 0.09158 L-Cysteine [cytosol] + 0.000691 Mn2+ [cytosol] + 0.612638 Glycine [cytosol] + 0.000223 FAD [cytosol] + 0.137896 L-Tyrosine [cytosol] + 2.5e-05 Co2+ [cytosol] + 0.000223 5,6,7,8-Tetrahydrofolate [cytosol] + 0.094738 L-Histidine [cytosol] + 0.000576 CoA [cytosol] + 0.056843 L-Tryptophan [cytosol] + 0.513689 L-Alanine [cytosol] + 0.000223 5,10-Methylenetetrahydrofolate [cytosol] + 0.000223 Protoheme [cytosol] + 0.26316 L-Glutamine [cytosol] + 0.133508 CTP [cytosol] + 0.000223 10-Formyltetrahydrofolate [cytosol] + 0.295792 L-Arginine [cytosol] + 0.000223 Pyridoxal 5'-phosphate [cytosol] + 0.26316 L-Glutamate [cytosol] + 0.000223 S-Adenosyl-L-methionine [cytosol] + 0.027017 dGTP [cytosol] + 2.6e-05 [2Fe-2S] iron-sulfur cluster [cytosol] + 0.005205 Calcium [cytosol] + 0.000223 Thiamine diphosphate [cytosol] + 0.045946 phosphatidylethanolamine (dihexadecanoyl, n-C16:0) [periplasm] + 0.026166 dATP [cytosol] + 0.000223 Riboflavin [cytosol] + 0.153686 L-Methionine [cytosol] + 0.000323 nickel [cytosol] + 0.017868 phosphatidylethanolamine (dihexadecanoyl, n-C16:0) [cytosol] + 54.1248 ATP [cytosol] + 0.000223 Siroheme [cytosol] + 48.6015 H2O [cytosol] + 0.054154 phosphatidylethanolamine (dihexadec-9enoyl, n-C16:1) [cytosol] + 0.027017 dCTP [cytosol] + 0.253687 L-Threonine [cytosol] + 0.185265 L-Phenylalanine [cytosol] + 0.000223 2-Octaprenyl-6-hydroxyphenol [cytosol] + 0.215792 L-Serine [cytosol] + 0.290529 L-Isoleucine [cytosol] + 0.001831 NAD+ [cytosol] + 0.000709 Cu2+ [cytosol] + 7e-06 Molybdate [cytosol] + 0.02106 phosphatidylethanolamine (dihexadec-9enoyl, n-C16:1) [periplasm] + 0.144104 UTP [cytosol] + 0.005205 Chloride [cytosol] + 0.026166 dTTP [cytosol] + 0.000341 Zinc [cytosol] + 0.343161 L-Lysine [cytosol] + 0.000122 bis-molybdopterin guanine dinucleotide [cytosol] -> 53.95 H+ [cytosol] + 53.95 ADP [cytosol] + 0.773903 Diphosphate [cytosol] + 53.9457 Phosphate [cytosol]. E. coli biomass objective function (iJO1366) - core - with 53.95 GAM estimate, no gene assigned.
- Glyoxylate + H2O + NAD+ -> 2 H+ + NADH + Oxalate in the cytosol. glyoxylate oxidase, encoded by ECNA114_3740.
- NADP+ + H2O + 4-Aminobutanal -> 2 H+ + NADPH + 4-Aminobutanoate in the cytosol. 4-Aminobutyraldehyde:NAD+ oxidoreductase (EC 1.2.1, 1.2.1.3), encoded by ECNA114_3740.
- D-Glyceraldehyde + H2O + NAD+ -> 2 H+ + (R)-Glycerate + NADH in the cytosol. D-Glyceraldehyde dehydrogenase (EC 1.2.1.3), encoded by ECNA114_3740.
- ATP + Nicotinate D-ribonucleoside -> H+ + Nicotinate D-ribonucleotide + ADP in the cytosol. Nicotinate D-ribonucleotide synthase (ATP) (EC 2.7.1.173), encoded by ECNA114_4081.
- S-Adenosyl-L-methionine + 2-Octaprenyl-6-methoxy-1,4-benzoquinone -> S-Adenosyl-L-homocysteine + H+ + 2-Octaprenyl-3-methyl-6-methoxy-1,4-benzoquinone in the cytosol. URFGTT (EC 2.1.1.163, 2.1.1.201), encoded by ECNA114_4144.
- NADP+ + D-Sorbitol 6-phosphate -> H+ + NADPH + Sorbose 1-phosphate in the cytosol. L-sorbosone dehydrogenase, encoded by ECNA114_4171.
- H2O + NMN -> Phosphate + N-Ribosylnicotinamide in the cytosol. Nicotinamide ribonucleotide phosphohydrolase (EC 3.1.3.-, 3.1.3.5), encoded by ECNA114_4081.
- CTP + H+ + Glycerol 3-phosphate -> Diphosphate + CDPglycerol in the cytosol. glycerol-3-phosphate cytidylyltransferase (EC 2.7.7.39), encoded by ECNA114_0224.
- H2O + Raffinose -> D-Fructose + Melibiose in the cytosol. raffinose hydrolyzing enzyme (EC 3.2.1.26), encoded by ECNA114_2812.
- H2O + (S)-3-Hydroxyisobutyryl-CoA -> H+ + CoA + 3-Hydroxy-2-methylpropanoate in the cytosol. 3-hydroxyisobutyryl-CoA hydrolase (EC 3.1.2.4), encoded by (ECNA114_4209) or (ECNA114_4425).
- FAD + L-Malate -> Oxaloacetate + FADH2 in the cytosol. (S)-Malate:(acceptor) oxidoreductase (EC 1.1.5.4), encoded by ECNA114_2303.
- Acetaldehyde + H2O + NAD+ -> 2 H+ + NADH + Acetate in the cytosol. aldehyde dehydrogenase (acetaldehyde, NAD) (EC 1.2.1.3, 1.2.1.5), encoded by ECNA114_3740.
- H2O + Imidazole-4-acetaldehyde + NAD+ -> 2 H+ + Imidazole-4-acetate + NADH in the cytosol. Imidazole acetaldeyde dehydrogenase (EC 1.2.1.3), encoded by ECNA114_3740.
- 2-Demethylmenaquinone 8 + S-Adenosyl-L-methionine -> S-Adenosyl-L-homocysteine + H+ + Menaquinone 8 in the cytosol. S-adenosylmethione:2-demethylmenaquinone methyltransferase, encoded by ECNA114_4144.
- Dihydrolipoamide + NAD+ -> H+ + Lipoamide + NADH in the cytosol. Pyruvate dehydrogenase (dihydrolipoamide dehydrogenase) reversible (EC 1.8.1, 1.8.1.4), encoded by ECNA114_4219.
- H2O + Sucrose 6-phosphate -> D-Fructose + D-Glucose 6-phosphate in the cytosol. beta-fructofuranosidase, encoded by ECNA114_2812.

Genes: ECNA114_2475, ECNA114_0361, ECNA114_1605, ECNA114_1832, ECNA114_1905, ECNA114_1831, ECNA114_0776, ECNA114_2812, ECNA114_3597, ECNA114_4155, ECNA114_2432, ECNA114_3740, ECNA114_4081, ECNA114_4144, ECNA114_4171, ECNA114_0224, ECNA114_4209, ECNA114_4425, ECNA114_2303, ECNA114_4219